Path2Models BMID000000141381: Biosynthesis of vancomycin group antibiotics
Organism: Archaeoglobus veneficus (strain DSM 11195 / SNP6)
1 reaction and 2 genes.
The model assigns no subsystems; reactions are grouped by the KEGG pathway of their KEGG reaction, so a group may be only a fragment of its pathway. Arrows are two-way because the pipeline did not curate directions.

- H2O + dTDP-4-dehydro-6-deoxy-alpha-D-glucose <-> dTDP-alpha-D-glucose in the intracellular. dTDPglucose 4,6-hydro-lyase (EC 4.2.1.46), encoded by rfbB or MetaCyc_GHD5_552_MONOMER. KEGG R06513.

Genes: rfbB, MetaCyc_GHD5_552_MONOMER